Cysteine and methionine metabolism - Corynebacterium ulcerans 210931
KEGG pathway cuq00270
Organism: Corynebacterium ulcerans 210931 (Prokaryotes > Bacteria > Actinomycetota > Corynebacterium)
The steps and any description are KEGG's general ones. This genome's genes are matched to them by orthology.
Class: Metabolism > Amino acid metabolism

Cysteine and methionine are sulfur-containing amino acids. Cysteine is synthesized from serine through different pathways in different organism groups. In bacteria and plants, cysteine is converted from serine (via acetylserine) by transfer of hydrogen sulfide. In animals, methionine-derived homocysteine is used as sulfur source and its condensation product with serine (cystathionine) is converted to cysteine. Cysteine is metabolized to pyruvate in multiple routes. Methionine is an essential amino acid, which animals cannot synthesize. In bacteria and plants, methionine is synthesized from aspartate. S-Adenosylmethionine (SAM), synthesized from methionine and ATP, is a methyl group donor in many important transfer reactions including DNA methylation for regulation of gene expression. SAM may also be used to regenerate methionine in the methionine salvage pathway.

## Cysteine biosynthesis, serine => cysteine (module M00021, complete in this genome)
1) L-Serine <=> O-Acetyl-L-serine. L-Serine + Acetyl-CoA <=> O-Acetyl-L-serine + CoA (R00586, EC 2.3.1.30). Catalysed by serine O-acetyltransferase: cysE (Cul210931_1778).
2) O-Acetyl-L-serine + Hydrogen sulfide => L-Cysteine. O-Acetyl-L-serine + Hydrogen sulfide <=> L-Cysteine + Acetate (R00897, EC 2.5.1.47). Catalysed by cysteine synthase: Cul210931_1777.

## Methionine biosynthesis, aspartate => homoserine => methionine (module M00017, partly present)
1) L-Aspartate => 4-Phospho-L-aspartate. ATP + L-Aspartate <=> ADP + 4-Phospho-L-aspartate (R00480, EC 2.7.2.4). Catalysed by aspartate kinase: lysC (Cul210931_0227).
2) 4-Phospho-L-aspartate => L-Aspartate 4-semialdehyde. L-Aspartate 4-semialdehyde + Orthophosphate + NADP+ <=> 4-Phospho-L-aspartate + NADPH + H+ (R02291, EC 1.2.1.11). Catalysed by aspartate-semialdehyde dehydrogenase: asd (Cul210931_0229).
3) L-Aspartate 4-semialdehyde <=> L-Homoserine. L-Homoserine + NAD+ <=> L-Aspartate 4-semialdehyde + NADH + H+ (R01773, EC 1.1.1.3). Catalysed by homoserine dehydrogenase: hom (Cul210931_0883). Alternatively: L-Homoserine + NADP+ <=> L-Aspartate 4-semialdehyde + NADPH + H+ (R01775, EC 1.1.1.3). Catalysed by homoserine dehydrogenase: hom.
4) L-Homoserine <=> O-Succinyl-L-homoserine. Succinyl-CoA + L-Homoserine <=> CoA + O-Succinyl-L-homoserine (R01777, EC 2.3.1.46). Catalysed by homoserine O-acetyltransferase/O-succinyltransferase: metX (Cul210931_0502).
5) O-Succinyl-L-homoserine => L-Cystathionine. Reaction R03260. No gene is listed for this step.
6) From the product of step 3: L-Homoserine => O-Phospho-L-homoserine. ATP + L-Homoserine <=> ADP + O-Phospho-L-homoserine (R01771, EC 2.7.1.39). Catalysed by homoserine kinase: thrB (Cul210931_0884).
7) O-Phospho-L-homoserine => L-Cystathionine. Reaction R13363. No gene is listed for this step.
8) L-Cystathionine => L-Homocysteine. Reaction R01286. No gene is listed for this step.
9) L-Homocysteine => L-Methionine. 5-Methyltetrahydrofolate + L-Homocysteine <=> Tetrahydrofolate + L-Methionine (R00946, EC 2.1.1.13). Catalysed by 5-methyltetrahydrofolate--homocysteine methyltransferase: metH (Cul210931_1113).

## Methionine degradation (module M00035, partly present)
1) L-Methionine => S-Adenosyl-L-methionine. Orthophosphate + Diphosphate + S-Adenosyl-L-methionine <=> ATP + L-Methionine + H2O (R00177, EC 2.5.1.6). Catalysed by S-adenosylmethionine synthetase: metK (Cul210931_1187).
2) S-Adenosyl-L-methionine => S-Adenosyl-L-homocysteine. Reaction R04858. No gene is listed for this step.
3) S-Adenosyl-L-homocysteine => L-Homocysteine. S-Adenosyl-L-homocysteine + H2O <=> Adenosine + L-Homocysteine (R00192, EC 3.13.2.1). Catalysed by adenosylhomocysteinase: ahcY (Cul210931_0570).
4) L-Serine + L-Homocysteine => L-Cystathionine. L-Serine + L-Homocysteine <=> L-Cystathionine + H2O (R01290, EC 4.2.1.22). Catalysed by cystathionine beta-synthase: cbs (Cul210931_0666).

## Further reactions
5'-Methylthioadenosine => S-Methyl-5-thio-D-ribose 1-phosphate. 5'-Methylthioadenosine + Orthophosphate <=> Adenine + S-Methyl-5-thio-D-ribose 1-phosphate (R01402, EC 2.4.2.28). Catalysed by purine-nucleoside/S-methyl-5'-thioadenosine phosphorylase / adenosine deaminase: Cul210931_1464.
Methanethiol => L-Methionine. O-Acetyl-L-homoserine + Methanethiol <=> L-Methionine + Acetate (R00651, EC 2.5.1.49). Catalysed by O-acetylhomoserine (thiol)-lyase: met (Cul210931_0509).
L-Homoserine => O-Acetyl-L-homoserine. Acetyl-CoA + L-Homoserine <=> CoA + O-Acetyl-L-homoserine (R01776, EC 2.3.1.31). Catalysed by homoserine O-acetyltransferase/O-succinyltransferase: metX.
O-Acetyl-L-homoserine => L-Homocysteine. O-Acetyl-L-homoserine + Hydrogen sulfide <=> L-Homocysteine + Acetate (R01287, EC 2.5.1.49). Catalysed by O-acetylhomoserine (thiol)-lyase: met.
O-Acetyl-L-homoserine => L-Homocysteine. O-Acetyl-L-homoserine + Thiosulfate + Thioredoxin + H+ <=> L-Homocysteine + Sulfite + Thioredoxin disulfide + Acetate (R02026). Catalysed by O-acetylhomoserine (thiol)-lyase: met.
2-Oxobutanoate <=> (S)-2-Aminobutanoate. (S)-2-Aminobutanoate + 2-Oxoglutarate <=> 2-Oxobutanoate + L-Glutamate (R10991, EC 2.6.1.42). Catalysed by branched-chain amino acid aminotransferase: ilvE (Cul210931_1507).
Mercaptopyruvate => 3-Mercaptolactate. 3-Mercaptolactate + NAD+ <=> Mercaptopyruvate + NADH + H+ (R03104, EC 1.1.1.27). Catalysed by L-lactate dehydrogenase: ldh1 (Cul210931_0349), ldh2 (Cul210931_2157).
Mercaptopyruvate => Pyruvate. Mercaptopyruvate + Thioredoxin <=> Hydrogen sulfide + Pyruvate + Thioredoxin disulfide (R03105, EC 2.8.1.2). Catalysed by thiosulfate/3-mercaptopyruvate sulfurtransferase: cysA (Cul210931_0532), sseB (Cul210931_2018), sseA1 (Cul210931_0060).
L-Serine => Dehydroalanine. L-Serine <=> Dehydroalanine + H2O (R00590, EC 4.3.1.17). Catalysed by L-serine dehydratase: sdaA (Cul210931_0419), sdaB (Cul210931_1223).
O-Phospho-L-serine <=> 3-Phosphonooxypyruvate. O-Phospho-L-serine + 2-Oxoglutarate <=> 3-Phosphonooxypyruvate + L-Glutamate (R04173, EC 2.6.1.52). Catalysed by phosphoserine aminotransferase: serC (Cul210931_0651).
3-Phosphonooxypyruvate <=> 3-Phospho-D-glycerate. 3-Phospho-D-glycerate + NAD+ <=> 3-Phosphonooxypyruvate + NADH + H+ (R01513, EC 1.1.1.95). Catalysed by D-3-phosphoglycerate dehydrogenase / 2-oxoglutarate reductase: serA (Cul210931_0948).
O-Phospho-L-serine => L-Cysteine. O-Phospho-L-serine + Hydrogen sulfide <=> L-Cysteine + Orthophosphate (R07274, EC 2.5.1.47). Catalysed by cysteine synthase: Cul210931_1777.
(2R)-3-Sulfolactate <=> 3-Sulfopyruvate. (2R)-3-Sulfolactate + NAD+ <=> 3-Sulfopyruvate + NADH + H+ (R07136, EC 1.1.1.37). Catalysed by malate dehydrogenase: mdh (Cul210931_1669).

## Modules complete in this genome
Cysteine biosynthesis, serine => cysteine (M00021)
